Triacylglycerol Degradation TG(18:1(9Z)/18:1(11Z)/20:0) (SMP0012799, PW013662)

Organism: Arabidopsis thaliana
Category: Metabolite Pathway / Metabolic

Summary:
In higher plants, the primary seed storage reserve is triacylglycerol rather than carbohydrates. Thus, triacylglycerol degradation is an important pathway from which plants obtain energy for growth. First, triacylglycerol lipase, an enzyme localized to the oil body (storage vacuole) membrane, catalyzes the conversion of a triglyceride into a 1,2-diglyceride. Second, the predicted enzyme diglyceride lipase (coloured orange in the image) is theorized to catalyze the conversion of a 1,2-diglyceride iinto a 2-acylglycerol. Third, a 2-acylglycerol is spontaneously converted into a 1-monoglyceride. Fourth, acylhydrolase catalyzes the conversion of a 1-monoglyceride into glycerol. Fifth, glycerol kinase catalyzes the conversion of glycerol into glycerol 3-phosphate. Sixth, glycerol-3-phosphate dehydrogenase (coloured dark green in the image), localized to the mitochondrial inner membrane, catalyzes the conversion of glycerol 3-phosphate into glycerone phosphate.

Reactions and transport:
1. TG(18:1(9Z)/18:1(11Z)/20:0) + Water => Arachidic acid + DG(18:1(9Z)/18:1(11Z)/0:0) + Hydrogen Ion; catalyst: triacylglycerol lipase (SDP1); EC 3.1.1.3
2. Water + DG(18:1(9Z)/18:1(11Z)/0:0) => Oleic acid + Hydrogen Ion + MG(0:0/18:1(11Z)/0:0); catalyst: diglyceride lipase (?); EC 3.1.1.34/3.1.1.79
3. MG(0:0/18:1(11Z)/0:0) => MG(18:1(11Z)/0:0/0:0); spontaneous
4. Water + MG(18:1(11Z)/0:0/0:0) => Glycerol + Hydrogen Ion + cis-Vaccenic acid; catalyst: acylhydrolase (DSEL); EC 3.1.1.23
5. Glycerol + Adenosine triphosphate <=> Adenosine diphosphate + Hydrogen Ion + Glycerol 3-phosphate; catalyst: glycerol kinase (NHO1); EC 2.7.1.30
6. Transport: Glycerol 3-phosphate [Cytosol] => Glycerol 3-phosphate [Mitochondrial Inner Membrane]; transporter: glycerol 3-phosphate transporter (?)
7. Glycerol 3-phosphate + an electron-transfer quinone => Glycerone phosphate + electron-transfer quinol; catalyst: glycerol-3-phosphate dehydrogenase (SDP6); EC 1.1.5.3

Linked pathways:
diacylglycerol and triacylglycerol biosynthesis via TG(18:1(9Z)/18:1(11Z)/20:0)

Proteins:
glycerol kinase (NHO1, Q9M8L4); acylhydrolase (DSEL, O49523); glycerol 3-phosphate transporter (?, Z0Z000); glycerol-3-phosphate dehydrogenase (SDP6, Q9SS48); diglyceride lipase (?, Z0Z000); triacylglycerol lipase (SDP1, Q9LZA6)

Metabolites:
Adenosine diphosphate; Adenosine triphosphate; Arachidic acid; DG(18:1(9Z)/18:1(11Z)/0:0); Glycerol; Glycerol 3-phosphate; Glycerone phosphate; Hydrogen Ion; MG(0:0/18:1(11Z)/0:0); MG(18:1(11Z)/0:0/0:0); Oleic acid; TG(18:1(9Z)/18:1(11Z)/20:0); Water; an electron-transfer quinone; cis-Vaccenic acid; electron-transfer quinol

References:
PMID 22303259, PMID 21477884, PMID 14756771, PMID 12586344, PMID 11130712, PMID 27862469, PMID 11130713